Pathway: Biosynthesis of nucleotide sugars - Trypanosoma brucei gambiense
KEGG pathway tbg01250
Organism: Trypanosoma brucei gambiense (Eukaryotes > Protists > Euglenozoa > Kinetoplasts)
Projected from a reference pathway through KEGG orthologs, so not all of it need apply to this organism.
Class: Pathway map

UDP-GlcNAc biosynthesis, eukaryotes, Fru-6P => UDP-GlcNAc (module M00892, complete in this genome)
(1) D-Fructose 6-phosphate => D-Glucosamine 6-phosphate. L-Glutamine + D-Fructose 6-phosphate <=> L-Glutamate + D-Glucosamine 6-phosphate (R00768, EC 2.6.1.16). Catalysed by glutamine---fructose-6-phosphate transaminase (isomerizing): TbgDal_VII6450.
(2) D-Glucosamine 6-phosphate => N-Acetyl-D-glucosamine 6-phosphate. Acetyl-CoA + D-Glucosamine 6-phosphate <=> CoA + N-Acetyl-D-glucosamine 6-phosphate (R02058, EC 2.3.1.4). Catalysed by glucosamine-phosphate N-acetyltransferase: TbgDal_XI12420.
(3) N-Acetyl-D-glucosamine 6-phosphate <=> N-Acetyl-alpha-D-glucosamine 1-phosphate (R08193, EC 5.4.2.3). Catalysed by phosphoacetylglucosamine mutase: TbgDal_VIII560.
(4) N-Acetyl-alpha-D-glucosamine 1-phosphate => UDP-N-acetyl-alpha-D-glucosamine. UTP + N-Acetyl-alpha-D-glucosamine 1-phosphate <=> Diphosphate + UDP-N-acetyl-alpha-D-glucosamine (R00416, EC 2.7.7.23). Catalysed by UDP-N-acetylglucosamine/UDP-N-acetylgalactosamine diphosphorylase: TbgDal_XI2760.

GDP-Man biosynthesis, Man => GDP-Man (module M01015, complete in this genome)
(1) D-Mannose => D-Mannose 6-phosphate. ATP + D-Mannose <=> ADP + D-Mannose 6-phosphate (R01326, EC 2.7.1.1). Catalysed by hexokinase: TbgDal_X2400, TbgDal_X2420.
(2) D-Mannose 6-phosphate <=> D-Mannose 1-phosphate (R01818, EC 5.4.2.8). Catalysed by phosphomannomutase: TbgDal_X7890.
(3) D-Mannose 1-phosphate => GDP-mannose. GTP + D-Mannose 1-phosphate <=> Diphosphate + GDP-mannose (R00885, EC 2.7.7.13). Catalysed by mannose-1-phosphate guanylyltransferase: TbgDal_VIII1690.

GDP-L-Fuc biosynthesis, GDP-Man => GDP-L-Fuc (module M01016, complete in this genome)
(1) GDP-mannose => GDP-4-dehydro-6-deoxy-D-mannose. GDP-mannose <=> GDP-4-dehydro-6-deoxy-D-mannose + H2O (R00888, EC 4.2.1.47). Catalysed by GDPmannose 4,6-dehydratase: TbgDal_X18930.
(2) GDP-4-dehydro-6-deoxy-D-mannose => GDP-L-fucose. GDP-L-fucose + NADP+ <=> GDP-4-dehydro-6-deoxy-D-mannose + NADPH + H+ (R05692, EC 1.1.1.271). Catalysed by GDP-L-fucose synthase: TbgDal_XI15620.

UDP-Glc biosynthesis, Glc => UDP-Glc (module M00549, partly present)
(1) alpha-D-Glucose => alpha-D-Glucose 6-phosphate. ATP + alpha-D-Glucose <=> ADP + alpha-D-Glucose 6-phosphate (R01786, EC 2.7.1.1). Catalysed by hexokinase: TbgDal_X2400, TbgDal_X2420.
(2) alpha-D-Glucose 6-phosphate => D-Glucose 1-phosphate. Reaction R00959. No gene is listed for this step.
(3) D-Glucose 1-phosphate => UDP-glucose. UTP + D-Glucose 1-phosphate <=> Diphosphate + UDP-glucose (R00289, EC 2.7.7.9). Catalysed by UTP--glucose-1-phosphate uridylyltransferase: TbgDal_X15880.

Further reactions
- D-Fructose 6-phosphate <=> D-Mannose 6-phosphate. D-Mannose 6-phosphate <=> D-Fructose 6-phosphate (R00772, EC 5.3.1.8). Catalysed by mannose-6-phosphate isomerase: TbgDal_XI16590.
- N-Acetyl-alpha-D-galactosamine 1-phosphate => UDP-N-acetyl-D-galactosamine. UTP + N-Acetyl-alpha-D-galactosamine 1-phosphate <=> Diphosphate + UDP-N-acetyl-D-galactosamine (R10183, EC 2.7.7.83). Catalysed by UDP-N-acetylglucosamine/UDP-N-acetylgalactosamine diphosphorylase: TbgDal_XI2760.
- alpha-D-Galactose => alpha-D-Galactose 1-phosphate. ATP + alpha-D-Galactose <=> ADP + alpha-D-Galactose 1-phosphate (R01092, EC 2.7.1.6). Catalysed by galactokinase: TbgDal_V60.
- UDP-glucose <=> UDP-alpha-D-galactose (R00291, EC 5.1.3.2). Catalysed by UDP-glucose 4-epimerase: TbgDal_XI3030.
- alpha-D-Glucose 6-phosphate <=> D-Fructose 6-phosphate (R13199, EC 5.3.1.9). Catalysed by glucose-6-phosphate isomerase: TbgDal_I2390.
- D-Fructose => D-Fructose 6-phosphate. ATP + D-Fructose <=> ADP + D-Fructose 6-phosphate (R00760, EC 2.7.1.1). Catalysed by hexokinase: TbgDal_X2400, TbgDal_X2420.
- D-Glucosamine => D-Glucosamine 6-phosphate. ATP + D-Glucosamine <=> ADP + D-Glucosamine 6-phosphate (R01961, EC 2.7.1.1). Catalysed by hexokinase: TbgDal_X2400, TbgDal_X2420.

Modules complete in this genome
- UDP-GlcNAc biosynthesis, eukaryotes, Fru-6P => UDP-GlcNAc (M00892)
- GDP-L-Fuc biosynthesis, GDP-Man => GDP-L-Fuc (M01016)
- GDP-Man biosynthesis, Man => GDP-Man (M01015)
- GDP-Man biosynthesis, Fru-6P => GDP-Man (M01000)
